One subsystem of metaCycRxns (SysBioChalmers/RAVEN), a genome-scale metabolic model of an organism or community that the file does not name: 7 reactions.

1. RXN-19409
   an oxidized electron carrier + (+)-Pinoresinol + H2O => (+)-6-hydroxypinoresinol + A(H2)

2. RXN-19410
   an oxidized electron carrier + (+)-6-hydroxypinoresinol + H2O => 4-(4-hydroxy-3-methoxyphenyl)-tetrahydro-3H-furo[3,4-c]furan-1-one + 2-methoxybenzene-1,4-diol + A(H2)
   Evidence: PMID 29222099

3. RXN-19413
   4-(4-hydroxy-3-methoxyphenyl)-tetrahydro-3H-furo[3,4-c]furan-1-one + H2O => 5-(4-hydroxy-3-methoxyphenyl)-4-(hydroxymethyl)oxolane-3-carboxylate + H+
   Evidence: PMID 29222099

4. RXN-19414
   5-(4-hydroxy-3-methoxyphenyl)-4-(hydroxymethyl)oxolane-3-carboxylate => UNKNOWN + Vanillin
   Evidence: PMID 29222099

5. vanillin:NAD oxidoreductase, EC 1.2.1.67
   NAD + Vanillin + H2O => NADH + 2 H+ + Vanillate

6. RXN-19411
   an oxidized electron carrier + 4-(4-hydroxy-3-methoxyphenyl)-tetrahydro-3H-furo[3,4-c]furan-1-one + H2O => 4-hydroxy-4-(4-hydroxy-3-methoxyphenyl)-tetrahydrofuro[3,4-c]furan-1-one + A(H2)
   Evidence: PMID 29222099

7. RXN-19415
   4-hydroxy-4-(4-hydroxy-3-methoxyphenyl)-tetrahydrofuro[3,4-c]furan-1-one => UNKNOWN + Vanillin
   Evidence: PMID 29222099

Subsystem: pinoresinol degradation